One subsystem of Path2Models BMID000000140533, a genome-scale metabolic model of Pyrococcus sp. (strain NA2): 30 reactions and 19 genes.
The model assigns no subsystems; reactions are grouped by the KEGG pathway of their KEGG reaction, so a group may be only a fragment of its pathway. Arrows are two-way because the pipeline did not curate directions.

1. 2-(Nomega-L-arginino)succinate arginine-lyase (fumarate-forming), EC 4.3.2.1
   L-argininium(1+) + fumarate(2-) ⇌ (N(omega)-L-arginino)succinate(1-)  (intracellular)
   Genes: argH [PNA2_0495]

2. L-Citrulline:L-aspartate ligase (AMP-forming), EC 6.3.4.5
   H(+) + diphosphate(3-) + AMP + (N(omega)-L-arginino)succinate(1-) ⇌ L-citrulline zwitterion + ATP + L-aspartate(1-)  (intracellular)
   Genes: PNA2_RS02540 [PNA2_0494]

3. Carbamoyl-phosphate:L-ornithine carbamoyltransferase, EC 2.1.3.3
   H(+) + L-citrulline zwitterion + phosphate ⇌ L-ornithinium(1+) + carbamoyl phosphate(2-)  (intracellular)
   Genes: argF [PNA2_1370]

4. N2-Acetyl-L-ornithine amidohydrolase, EC 3.5.1.14, 3.5.1.16
   H2O + N(2)-acetyl-L-ornithine zwitterion ⇌ L-ornithinium(1+) + acetate  (intracellular)
   Genes: PNA2_RS08930 [PNA2_1763]

5. N2-Acetyl-L-ornithine:L-glutamate N-acetyltransferase, EC 2.3.1.35
   L-ornithinium(1+) + N-acetyl-L-glutamate(2-) ⇌ N(2)-acetyl-L-ornithine zwitterion + L-glutamate  (intracellular)
   Genes: PNA2_RS08930 [PNA2_1763]

6. N2-Acetyl-L-ornithine:2-oxoglutarate aminotransferase, EC 2.6.1.11
   2-oxoglutarate + N(2)-acetyl-L-ornithine zwitterion ⇌ 2-acetamido-5-oxopentanoate + L-glutamate  (intracellular)
   Genes: PNA2_RS01685 [PNA2_0326]

7. N-acetyl-L-glutamate-5-semialdehyde:NADP+ 5-oxidoreductase (phosphrylating), EC 1.2.1.38
   H(+) + N-acetyl-L-gamma-glutamyl phosphate(3-) + NADPH ⇌ 2-acetamido-5-oxopentanoate + NADP(+) + phosphate  (intracellular)
   Genes: argC [PNA2_0328]

8. L-Glutamate:NADP+ oxidoreductase (deaminating), EC 1.4.1.13, 1.4.1.2, 1.4.1.3, 1.4.1.4
   H2O + NADP(+) + L-glutamate ⇌ H(+) + NH4(+) + 2-oxoglutarate + NADPH  (intracellular)
   Genes: gdhA [PNA2_0178] or gltA [PNA2_0462] or PNA2_RS07165 [PNA2_1412] or gltA [PNA2_1557]

9. L-glutamate:NAD+ oxidoreductase (deaminating), EC 1.4.1.2, 1.4.1.3, 1.4.1.4
   H2O + NAD(+) + L-glutamate ⇌ H(+) + NADH(2-) + NH4(+) + 2-oxoglutarate  (intracellular)
   Genes: gdhA [PNA2_0178] or gltA [PNA2_0462] or PNA2_RS07165 [PNA2_1412] or gltA [PNA2_1557]

10. L-erythro-4-hydroxyglutamate:2-oxoglutarate aminotransferase, EC 2.6.1.1, 2.6.1.23
   2-oxoglutarate + 4-hydroxy-L-glutamate(1-) ⇌ L-glutamate + D-4-hydroxy-2-oxoglutarate  (intracellular)
   Genes: PNA2_RS07165 [PNA2_1412]

11. D-4-Hydroxy-2-oxoglutarate glyoxylate-lyase, EC 4.1.1.3, 4.1.2.14, 4.1.3.16
   pyruvate + glyoxylate ⇌ D-4-hydroxy-2-oxoglutarate  (intracellular)
   Genes: PNA2_RS09400 [PNA2_1857]

12. D-Aspartate:2-oxoglutarate aminotransferase, EC 2.6.1.21
   4-hydroxy-L-glutamate(1-) + oxaloacetate ⇌ D-4-hydroxy-2-oxoglutarate + D-aspartate(1-)  (intracellular)
   Genes: PNA2_RS07165 [PNA2_1412]

13. L-Glutamate:ammonia ligase (ADP-forming), EC 6.3.1.2
   H(+) + L-glutamine zwitterion + ADP + phosphate ⇌ NH4(+) + ATP + L-glutamate  (intracellular)
   Genes: glnA [PNA2_0970]

14. L-Glutamine amidohydrolase, EC 1.4.1.13, 1.4.7.1, 3.5.1.2, 3.5.1.38, 4.3.3.6, 6.3.5.4, 6.3.5.5
   H2O + L-glutamine zwitterion ⇌ NH4(+) + L-glutamate  (intracellular)
   Genes: glnA [PNA2_0970]

15. ATP:carbamate phosphotransferase, EC 2.7.2.2
   2 H(+) + carbamoyl phosphate(2-) + ADP ⇌ CO(2) + NH4(+) + ATP  (intracellular)
   Genes: arcC [PNA2_1855]

16. S-adenosyl-L-methionine carboxy-lyase [(5-deoxy-5-adenosyl)(3-aminopropyl)methylsulfonium-forming], EC 4.1.1.50
   H(+) + S-adenosyl-L-methionine ⇌ CO(2) + S-adenosylmethioninaminium  (intracellular)
   Genes: speD [PNA2_0822]

17. S-adenosylmethioninamine:putrescine 3-aminopropyltransferase, EC 2.5.1.16
   H(+) + spermidine(3+) + 5'-S-methyl-5'-thioadenosine ⇌ putrescine + S-adenosylmethioninaminium  (intracellular)
   Genes: speE [PNA2_0727]

18. S-adenosylmethioninamine:spermidine 3-aminopropyltransferase, EC 2.5.1.16, 2.5.1.22
   H(+) + 5'-S-methyl-5'-thioadenosine + spermine(4+) ⇌ spermidine(3+) + S-adenosylmethioninaminium  (intracellular)
   Genes: speE [PNA2_0727]

19. Agmatine amidinohydrolase, EC 3.5.3.11
   H2O + agmatinium(2+) ⇌ urea + putrescine  (intracellular)
   Genes: speB [PNA2_0622]

20. L-arginine carboxy-lyase (agmatine-forming), EC 4.1.1.19
   H(+) + L-argininium(1+) ⇌ CO(2) + agmatinium(2+)  (intracellular)
   Genes: PNA2_RS00995 [PNA2_0191]

21. Carbon-dioxide:ammonia ligase (ADP-forming,carbamate-phosphorylating), EC 6.3.4.16
   3 H(+) + carbamoyl phosphate(2-) + 2 ADP + phosphate ⇌ CO(2) + NH4(+) + H2O + 2 ATP  (intracellular)
   Genes: arcC [PNA2_1855]

22. 4-Guanidinobutanamide amidohydrolase, EC 3.5.1.4
   H2O + 4-guanidiniumylbutanamide(1+) ⇌ 4-guanidinobutanoic acid zwitterion + NH4(+)  (intracellular)
   Genes: PNA2_RS07600 [PNA2_1504]

23. L-Proline:NAD+ 5-oxidoreductase, EC 1.5.1.2, 1.5.99.8
   H(+) + H(+) + NADH(2-) + (S)-1-pyrroline-5-carboxylate ⇌ L-proline + NAD(+)  (intracellular)
   Genes: proC [PNA2_0303]

24. trans-4-Hydroxy-L-proline:NAD+ 5-oxidoreductase, EC 1.5.1.12, 1.5.1.2
   H(+) + H(+) + NADH(2-) + 1-pyrroline-3-hydroxy-5-carboxylate ⇌ NAD(+) + trans-4-hydroxy-L-proline zwitterion  (intracellular)
   Genes: proC [PNA2_0303]

25. trans-4-Hydroxy-L-proline:NADP+ 5-oxidoreductase, EC 1.5.1.12, 1.5.1.2
   H(+) + H(+) + NADPH + 1-pyrroline-3-hydroxy-5-carboxylate ⇌ NADP(+) + trans-4-hydroxy-L-proline zwitterion  (intracellular)
   Genes: proC [PNA2_0303]

26. trans-4-Hydroxy-L-proline:(acceptor) oxidoreductase, EC 1.5.-.-, 1.5.1.12, 1.5.99.8
   H(+) + FADH2 + 1-pyrroline-3-hydroxy-5-carboxylate ⇌ trans-4-hydroxy-L-proline zwitterion + FAD  (intracellular)
   Genes: proC [PNA2_0303]

27. L-Proline:NADP+ 5-oxidoreductase, EC 1.5.1.2
   2 H(+) + (S)-1-pyrroline-5-carboxylate + NADPH ⇌ L-proline + NADP(+)  (intracellular)
   Genes: proC [PNA2_0303]

28. L-proline:(acceptor) oxidoreductase, EC 1.5.99.8
   H(+) + AH2 + (S)-1-pyrroline-5-carboxylate ⇌ L-proline + an oxidized electron acceptor  (intracellular)
   Genes: proC [PNA2_0303]

29. N-acetyl-L-citrulline amidohydrolase, EC 3.5.1.16, 3.5.1.-
   H2O + N-acetyl-L-citrullinate ⇌ L-citrulline zwitterion + acetate  (intracellular)
   Genes: PNA2_RS08930 [PNA2_1763]

30. ATP:N-acetyl-L-glutamate 5-phosphotransferase, EC 2.7.2.8
   ATP + N-acetyl-L-glutamate(2-) ⇌ N-acetyl-L-gamma-glutamyl phosphate(3-) + ADP  (intracellular)
   Genes: PNA2_RS01690 [PNA2_0327]

Genes: arcC, PNA2_RS02540, argH, gdhA, gltA, PNA2_RS07165, glnA, speE, speD, argF, PNA2_RS01690, argC, PNA2_RS01685, PNA2_RS08930, proC, PNA2_RS09400, PNA2_RS07600, PNA2_RS00995, speB

Subsystem: Arginine and proline metabolism